Escherichia coli (bioasp/precursor): Reactions with no subsystem (part 2 of 2)
Organism: Escherichia coli
591 reactions.

294. TRANS-RXN-158A
   D-fructose + phosphoenolpyruvate -> D-fructose-6-phosphate + pyruvate  (NA)

295. mannitol transport via PEP:Pyr PTS
   D-mannitol + phosphoenolpyruvate -> pyruvate + mannitol-1-phosphate  (NA)

296. trehalose phosphotransferase system
   trehalose + phosphoenolpyruvate -> pyruvate + trehalose 6-phosphate  (NA)

297. TRANS-RXN-167
   N-acetyl-β-D-glucosamine + phosphoenolpyruvate -> N-acetyl-D-glucosamine-6-phosphate + pyruvate  (NA)

298. TRANS-RXN-169
   phosphoenolpyruvate + D-sorbitol -> pyruvate + D-sorbitol-6-phosphate  (NA)

299. RXN0-17.cp
   phosphoenolpyruvate + N-acetylmuramate -> N-acetylmuramate 6-phosphate + pyruvate  (NA)

300. TRANS-RXN0-446
   N-acetyl-D-mannosamine + phosphoenolpyruvate -> pyruvate + N-acetyl-D-mannosamine-6-phosphate  (NA)

301. 2-O-alpha-mannosyl-D-glycerate transport via PEP:Pyr PTS
   2-(α-D-mannopyranosyl)-D-glycerate + phosphoenolpyruvate -> pyruvate + 2-O-(6-phospho-α-D-mannosyl)-D-glycerate  (NA)

302. TRANS-RXN-153A
   phosphoenolpyruvate + salicin -> salicin-6-phosphate + pyruvate  (NA)

303. transport of chitobiose
   phosphoenolpyruvate + N,N'-diacetylchitobiose -> diacetylchitobiose-6-phosphate + pyruvate  (NA)

304. RXN0-5243
   diacetylchitobiose-6-phosphate -> N-acetyl-D-glucosamine-6-phosphate + N-acetyl-β-D-glucosamine  (NA)

305. RXN0-3381
   Cr6+ -> Cr3+  (NA)

306. GDP-glucosidase
   GDP-α-D-glucose -> β-D-glucose + GDP  (NA)

307. D-amino acid dehydrogenase (quinone)
   a D-amino acid <-> ammonium + a 2-oxo acid  (NA)

308. RXN0-1_BACK
   a ribonucleoside diphosphate -> a deoxyribonucleoside diphosphate  (NA)

309. CPD-558_TO_CO-A_COF_RXN
   pimeloyl-CoA <-> CoA  (NA)

310. RXN0-6511
   oxepin-CoA -> 3-oxo-5,6-dehydrosuberyl-CoA  (NA)

311. amidophosphoribosyltransferase
   5-phospho-α-D-ribose 1-diphosphate -> 5-phospho-β-D-ribosyl-amine  (NA)

312. S-ADENOSYLMETHIONINE_TO_ADENOSYL-HOMO-CYS_COF_RXN
   S-adenosyl-L-methionine <-> S-adenosyl-L-homocysteine  (NA)

313. enoyl-CoA hydratase
   a trans-2,3-dehydroacyl-CoA -> a (3S)-3-hydroxyacyl-CoA  (NA)

314. RXN0-6371
   an aldose <-> an aldonate  (NA)

315. peptidoglycan glycosyltransferase
   2 N-acetylmuramoyl-L-alanyl-D-glutamyl-meso-2,6-diaminopimelyl-D-alanyl-D-alanine-diphosphoundecaprenyl-N-acetylglucosamine -> a peptidoglycan dimer (meso-diaminopimelate containing) + di-trans,octa-cis-undecaprenyl diphosphate  (NA)

316. peptidoglycan transpeptidase (Gtam-negative bacteria)
   a peptidoglycan dimer (meso-diaminopimelate containing) -> di-trans,octa-cis-undecaprenyl diphosphate + a peptidoglycan with D,D cross-links (meso-diaminopimelate containing) + 2 D-alanine  (NA)

317. RXN0-5383
   Lipid A-core + di-trans,octa-cis-undecaprenyl diphosphate <-> lipid A-core 1-diphosphate + di-trans,octa-cis-undecaprenyl phosphate  (NA)

318. _6-phosphogluconolactonase
   6-phospho-D-glucono-1,5-lactone -> 6-phospho-D-gluconate  (NA)

319. Phosphogluconate dehydrogenase (decarboxylating)
   6-phospho-D-gluconate -> D-ribulose-5-phosphate  (NA)

320. RXN0-5185
   6-phospho-D-gluconate -> D-gluconate  (NA)

321. ATP_TO_ADP_COF_RXN
   ATP <-> ADP  (NA)

322. RXN0-5200
   an aminated amine donor + 2-oxobutanoate <-> 2-aminobutyrate + a deaminated amine donor  (NA)

323. RXN0-5209
   ATP + ADP -> 5',5'''-diadenosine triphosphate  (NA)

324. _2-oxopent-4-enoate hydratase
   2-oxopentenoate -> 4-hydroxy-2-oxo-valerate  (NA)

325. RXN0-5208
   ATP <-> 5',5'''-diadenosine tetraphosphate  (NA)

326. bis(5&prime;-nucleosyl)-tetraphosphatase (symmetrical)
   5',5'''-diadenosine tetraphosphate -> 2 ADP  (NA)

327. _3-demethylubiquinone-8 3-O-methyltransferase
   3-demethylubiquinol-8 -> ubiquinol-8  (NA)

328. |Fatty-Acyl-CoA|_TO_CO-A_COF_RXN
   a long-chain acyl-CoA <-> CoA  (NA)

329. methylenetetrahydrofolate reductase [NAD(P)H]
   5,10-methylenetetrahydropteroyl mono-L-glutamate -> 5-methyl-tetrahydrofolate  (NA)

330. RXN0-3461
   peptidoglycan D-alanyl-DAP crosslink <-> peptidoglycan tetrapeptide, glycan chain 2 + peptidoglycan tetrapeptide, glycan chain 1  (NA)

331. peptidoglycan L,D-transpeptidase
   peptidoglycan tetrapeptide, glycan chain 1 + peptidoglycan tetrapeptide, glycan chain 2 -> D-alanine + peptidoglycan DAP-DAP crosslink  (NA)

332. RXN0-5407
   peptidoglycan DAP-DAP crosslink -> peptidoglycan tripeptide, glycan chain 1 + peptidoglycan tetrapeptide, glycan chain 2  (NA)

333. UDP-GALACTOSE_TO_UDP_COF_RXN
   UDP-D-galactose <-> UDP  (NA)

334. _2-deoxyglucose-6-phosphatase
   2-deoxy-D-glucose 6-phosphate -> 2-deoxy-D-glucose  (NA)

335. RXN0-5223
   an L-1-phosphatidyl-glycerol <-> an L-1-phosphatidylglycerol-phosphate  (NA)

336. alpha-D-xyloside xylohydrolase
   xyloglucan oligosaccharide <-> α-D-xylose  (NA)

337. xylose:proton symport
   α-D-xylose -> α-D-xylose  (NA)

338. xylose ABC transporter
   α-D-xylose -> α-D-xylose  (NA)

339. RXN0-5410
   L-glyceraldehyde 3-phosphate -> sn-glycerol-3-phosphate  (NA)

340. sn-Glycerol ABC transport
   sn-glycerol-3-phosphate -> sn-glycerol-3-phosphate  (NA)

341. Glycerol-3-phosphate : phosphate antiporter
   sn-glycerol-3-phosphate -> sn-glycerol-3-phosphate  (NA)

342. RXN0-5413
   UDP-[N-acetyl-D-glucosamine]n <-> poly-β-1,6-N-acetyl-D-glucosamine  (NA)

343. RXN0-5210
   octyl α-D-glucopyranoside + UDP-D-galacto-1,4-furanose <-> UDP + octyl β-1,6-D-galactofuranosyl-α-D-glucopyranoside  (NA)

344. RXN0-4581
   α-KDO-(2->4)-α-KDO-(2->6)-lipid IVA + an L-1-phosphatidyl-ethanolamine <-> phosphatidylethanolamine-KDO2-lipidA + a 1,2-diacylglycerol  (NA)

345. phosphatidylglycerol&mdash;membrane-oligosaccharide glycerophosphotransferase
   an L-1-phosphatidyl-glycerol + an MDO-O-glucose <-> an MDO-6-(glycerophospho)-D-glucose + a 1,2-diacylglycerol  (NA)

346. PGLYCEROLTRANSII-RXN
   an MDO-6-(glycerophospho)-D-glucose + an MDO-O-glucose <-> an MDO-6-(glycerophospho)-D-glucose + an MDO-O-glucose  (NA)

347. NADPH:quinone reductase
   a quinone <-> a semiquinone  (NA)

348. THTOREDUCT-RXN
   tetrahydrothiophene 1-oxide -> tetrahydrothiophene  (NA)

349. aminodeoxychorismate synthase
   chorismate -> 4-amino-4-deoxychorismate  (NA)

350. nucleoside-triphosphatase (XTP)
   XTP -> XDP  (NA)

351. 4-hydroxythreonine kinase
   4-hydroxy-L-threonine <-> 4-phospho-hydroxy-L-threonine  (NA)

352. _4-hydroxythreonine-4-phosphate dehydrogenase
   4-phospho-hydroxy-L-threonine -> (2S)-2-amino-3-oxo-4-phosphonooxybutanoate  (NA)

353. RXN0-6562
   3-phospho-hydroxypyruvate -> hydroxypyruvate  (NA)

354. |Reduced-ferredoxins|_TO_|Oxidized-ferredoxins|_COF_RXN
   a reduced ferredoxin <-> an oxidized ferredoxin  (NA)

355. _3&prime;(2&prime;),5&prime;-bisphosphate nucleotidase
   adenosine 3',5'-bisphosphate <-> AMP  (NA)

356. RXN0-5065
   3,4-dihydroxyphenylacetyl-CoA <-> 3,4-dihydroxyphenylacetate + CoA  (NA)

357. omptin
   a protein <-> a peptide  (NA)

358. _23S rRNA pseudouridine2605 synthase
   a 23S rRNA uridine2605 -> a 23S rRNA pseudouridine2605  (NA)

359. _23S rRNA pseudouridine1911/1915/1917 synthase
   a 23S rRNA uridine1911/1915/1917 -> a 23S rRNA pseudouridine1911/1915/1917  (NA)

360. _23S rRNA pseudouridine2457 synthase
   a 23S rRNA uridine2457 -> a 23S rRNA pseudouridine2457  (NA)

361. RXN0-6576
   tellurite <-> methylated tellurite  (NA)

362. _23S rRNA pseudouridine2604 synthase
   a 23S rRNA uridine2604 -> a 23S rRNA pseudouridine2604  (NA)

363. _16S rRNA pseudouridine516 synthase
   a 16S rRNA uridine516 -> a 16S rRNA pseudouridine516  (NA)

364. _23S rRNA pseudouridine955/2504/2580 synthase
   a 23S rRNA uridine955/2504/2580 -> a 23S rRNA pseudouridine955/2504/2580  (NA)

365. tRNA pseudouridine55 synthase
   a tRNA uridine55 <-> a tRNA pseudouridine55  (NA)

366. RXN0-6367_BACK
   7,8-dihydromonapterin -> tetrahydromonapterin  (NA)

367. tRNA pseudouridine65 synthase
   a tRNA uridine65 <-> a tRNA pseudouridine65  (NA)

368. tRNA pseudouridine13 synthase
   a tRNA uridine13 <-> a tRNA pseudouridine13  (NA)

369. tRNA pseudouridine32 synthase
   a tRNA uridine32 -> a tRNA pseudouridine32  (NA)

370. _23S rRNA pseudouridine746 synthase
   a 23S rRNA uridine746 -> a 23S rRNA pseudouridine746  (NA)

371. RXN0-5455
   3-hydroxypropionaldehyde -> 3-hydroxypropionate  (NA)

372. homoserine dehydrogenase
   L-aspartate-semialdehyde -> L-homoserine  (NA)

373. L-homoserineserine efflux via proton symport
   L-homoserine -> L-homoserine  (NA)

374. receptor protein-tyrosine kinase
   a protein L-tyrosine -> a protein-L-tyrosine phosphate  (NA)

375. RXN0-5460
   P-DPD <-> an unknown C3 fragment + 2-phosphoglycolate  (NA)

376. DTDPRHAMSYNTHMULTI-RXN
   dTDP-4-dehydro-6-deoxy-D-glucose <-> dTDP-α-L-rhamnose  (NA)

377. RXN0-5129
   a lipopolysaccharide + dTDP-α-L-rhamnose <-> a rhamnosyl lipopolysaccharide + dTDP  (NA)

378. |Deoxy-Ribonucleoside-Monophosphates|_TO_|Deoxy-Ribonucleosides|_COF_RXN
   a deoxyribonucleoside monophosphate <-> a deoxynucleoside  (NA)

379. acetylornithine transaminase
   N-acetyl-L-glutamate 5-semialdehyde -> N-acetyl-L-ornithine  (NA)

380. NADH-P-OR-NOP_TO_NAD-P-OR-NOP_COF_RXN
   NAD(P)H <-> NAD(P)+  (NA)

381. acetylesterase
   an acetic ester -> an alcohol + acetate  (NA)

382. N-hydroxyarylamine O-acetyltransferase
   an N-hydroxy-arylamine <-> an N-acetoxyarylamine  (NA)

383. diamine N-acetyltransferase
   an aliphatic α,ω-diamine <-> |Aliphatic-N-Acetyl-Diamines|  (NA)

384. R303-RXN
   an oxidized nitroaromatic compound <-> a reduced nitroaromatic compound  (NA)

385. FMNH2_TO_FMN_COF_RXN
   FMNH2 <-> FMN  (NA)

386. diaminopropionate ammonia-lyase
   2,3-diaminopropionate -> pyruvate  (NA)

387. peptide deformylase
   formyl-L-methionyl peptide -> formate + methionyl peptide  (NA)

388. formate transport via diffusion (extracellular to periplasm)
   formate -> formate  (NA)

389. nicotinate phosphoribosyltransferase
   nicotinate + 5-phospho-α-D-ribose 1-diphosphate -> nicotinate mononucleotide  (NA)

390. nitric oxide dioxygenase
   2 nitric oxide <-> 2 nitrate  (NA)

391. mannose-1-phosphate guanylyltransferase
   GTP + α-D-mannose 1-phosphate -> GDP-α-D-mannose  (NA)

392. GDP-MANNOSE_TO_GDP_COF_RXN
   GDP-α-D-mannose <-> GDP  (NA)

393. galactoside O-acetyltransferase
   a β-D-galactoside <-> a 6-acetyl-β-D-galactoside  (NA)

394. _6,7-dihydropteridine reductase
   5,6,7,8-tetrahydropteridine <-> 6,7-dihydropteridine  (NA)

395. anthranilate synthase
   chorismate -> pyruvate + anthranilate  (NA)

396. _5-amino-6-(5-phosphoribosylamino)uracil reductase
   5-amino-6-(5-phospho-D-ribosylamino)uracil -> 5-amino-6-(5-phospho-D-ribitylamino)uracil  (NA)

397. CO-A_TO_SUC-COA_COF_RXN
   CoA <-> succinyl-CoA  (NA)

398. RXN0-4121
   GMP-N-ε-(N-α-acetyl lysine methyl ester) 5'-phosphoramidate -> GMP + N-α-acetyl lysine methyl ester  (NA)

399. Maltose-ABC transport
   maltose -> maltose  (NA)

400. maltoseMaltotriose transport via diffusion (extracellular to periplasm) irreversible
   maltose -> maltose  (NA)

401. maltose O-acetyltransferase
   maltose <-> acetylmaltose  (NA)

402. uracil phosphoribosyltransferase
   5-phospho-α-D-ribose 1-diphosphate + uracil -> uridine-5'-phosphate  (NA)

403. manganese transport in via proton symport
   Mn2+ -> Mn2+  (NA)

404. manganese transport in via permease (no H+)
   Mn2+ -> Mn2+  (NA)

405. TRANS-RXN-244
   L-threonine -> L-threonine  (NA)

406. THRt2
   L-threonine -> L-threonine  (NA)

407. ABC-56-RXN
   an aliphatic sulfonate -> an aliphatic sulfonate  (NA)

408. Putrescine-ABC transport
   putrescine -> putrescine  (NA)

409. putrescine/ornithine antiporter
   putrescine + L-ornithine -> putrescine + L-ornithine  (NA)

410. L-Ornithine-ABC transport
   L-ornithine -> L-ornithine  (NA)

411. Putrescine transport in via proton symport
   putrescine -> putrescine  (NA)

412. ABC-8-RXN.cp
   a dipeptide -> a dipeptide  (NA)

413. Transport of a dipeptide
   a dipeptide -> a dipeptide  (NA)

414. &alpha;-glucosidase
   a 1,4-α-D-glucan -> a 1,4-α-D-glucan + α-D-glucose  (NA)

415. phosphorylase
   a 1,4-α-D-glucan <-> a 1,4-α-D-glucan + α-D-glucose 1-phosphate  (NA)

416. RXN0-5181
   a 1,4-α-D-glucan -> maltohexaose  (NA)

417. dihydropyrimidine dehydrogenase (NADP+)
   uracil + 5,6-dihydrouracil <-> uracil + 5,6-dihydrouracil  (NA)

418. Uracil ion-coupled transport
   uracil -> uracil  (NA)

419. TRANS-RXN-224
   a macrolide antibiotic -> a macrolide antibiotic  (NA)

420. Cuprous Oxidase (Cu+1)
   4 Cu+ -> Cu2+  (NA)

421. R170-RXN
   Cu2+ <-> Cu+  (NA)

422. TRANS-RXN0-207
   Cu+ -> Cu+  (NA)

423. Cu+ export
   Cu+ -> Cu+  (NA)

424. copper uptake
   Cu2+ -> Cu2+  (NA)

425. exopolyphosphatase
   long chain polyphosphate -> long chain polyphosphate  (NA)

426. polyphosphate kinase
   long chain polyphosphate <-> long chain polyphosphate  (NA)

427. lactoylglutathione lyase
   glutathione + methylglyoxal -> S-lactoyl-glutathione  (NA)

428. Fe(III)dicitrate-ABC transport
   ferric dicitrate -> ferric dicitrate  (NA)

429. RXN0-1684.ce
   ferric dicitrate -> ferric dicitrate  (NA)

430. proton transport via diffusion (extracellular to periplasm)
   ferric dicitrate -> ferric dicitrate  (NA)

431. Magnesium (Mg+2) ABC transporter (ubtake, periplasm)
   Mg2+ -> Mg2+  (NA)

432. magnesium transport in/out via permease (no H+)
   Mg2+ -> Mg2+  (NA)

433. proton transport via diffusion (extracellular to periplasm)
   cob(I)alamin -> cob(I)alamin  (NA)

434. Cob(1)alamin transport via ABC system
   cob(I)alamin -> cob(I)alamin  (NA)

435. RXN0-2121
   cob(I)alamin -> cob(I)alamin  (NA)

436. Spermidine-ABC transport
   spermidine -> spermidine  (NA)

437. spermidine transport out via proton antiport
   spermidine -> spermidine  (NA)

438. ADNt2r
   adenosine -> adenosine  (NA)

439. RXN0-6256
   2-hydroxyethyldisulfide + glutathione <-> glutathione disulfide + 2 2-mercaptoethanol  (NA)

440. glutathione-disulfide reductase
   glutathione disulfide -> glutathione  (NA)

441. Reduced glutathione via ABC system
   glutathione -> glutathione  (NA)

442. RXN0-6549
   bromoacetate + glutathione <-> glutathione-S-acetate + Br-  (NA)

443. glutathione export via ABC system (cytoplasm to periplasm)
   glutathione -> glutathione  (NA)

444. Cytidine ion-coupled transport
   cytidine -> cytidine  (NA)

445. deoxyinosine transport in via proton symport
   deoxyinosine -> deoxyinosine  (NA)

446. deoxyuridine transport in via proton symport
   deoxyuridine -> deoxyuridine  (NA)

447. DADNt2
   deoxyadenosine -> deoxyadenosine  (NA)

448. Deoxycytidine ion-coupled transport
   deoxycytidine -> deoxycytidine  (NA)

449. Uridine ion-coupled transport
   uridine -> uridine  (NA)

450. INSt2r
   inosine -> inosine  (NA)

451. inosine:proton antiport
   inosine -> inosine  (NA)

452. Thymidine ion-coupled transport
   thymidine -> thymidine  (NA)

453. TRANS-RXN-106D
   a C4-dicarboxylate -> a C4-dicarboxylate  (NA)

454. xanthine phosphoribosyltransferase
   5-phospho-α-D-ribose 1-diphosphate + xanthine -> xanthosine-5-phosphate  (NA)

455. GMP synthase (glutamine-hydrolysing)
   xanthosine-5-phosphate -> GMP  (NA)

456. Xanthine ion-coupled transport
   xanthine -> xanthine  (NA)

457. RXN0-1804
   non-specific ion/solute -> non-specific ion/solute  (NA)

458. TRANS-RXN-86
   non-specific ion/solute -> non-specific ion/solute  (NA)

459. TRANS-RXN-205A
   a peptide antibiotic -> a peptide antibiotic  (NA)

460. ABC-10-RXN.cp
   ferric enterobactin -> ferric enterobactin  (NA)

461. proton transport via diffusion (extracellular to periplasm)
   ferric enterobactin -> ferric enterobactin  (NA)

462. RXN0-2181.ce
   ferric enterobactin -> ferric enterobactin  (NA)

463. lipopolysaccharide glucosyltransferase I
   a lipopolysaccharide <-> D-glucosyl-lipopolysaccharide  (NA)

464. RXN0-5363
   lactose <-> allolactose  (NA)

465. D-malate dehydrogenase (decarboxylating)
   (R)-malate -> pyruvate  (NA)

466. _2-iminoacetate synthase
   L-tyrosine + S-adenosyl-L-methionine -> L-methionine + 4-methylphenol + 5'-deoxyadenosine + 2-iminoacetate  (NA)

467. _2-OCTAPRENYL-6-METHOXYPHENOL-HYDROX-RXN
   2-methoxy-6-(all-trans-octaprenyl)phenol -> 2-methoxy-6-all trans-octaprenyl-2-methoxy-1,4-benzoquinol  (NA)

468. _2-OCTAPRENYL-METHOXY-BENZOQ-METH-RXN
   2-methoxy-6-all trans-octaprenyl-2-methoxy-1,4-benzoquinol -> 6-methoxy-3-methyl-2-all-trans-octaprenyl-1,4-benzoquinol  (NA)

469. L-Histidine-ABC transport
   L-histidine -> L-histidine  (NA)

470. zinc (Zn+2) transport out via proton antiport
   Zn2+ -> Zn2+  (NA)

471. zinc (Zn+2) transport via diffusion (extracellular to periplasm)
   Zn2+ -> Zn2+  (NA)

472. Zinc (Zn+2) ABC transporter
   Zn2+ -> Zn2+  (NA)

473. Zinc-ABC transport
   Zn2+ -> Zn2+  (NA)

474. D-Methionine-ABC transport
   D-methionine -> D-methionine  (NA)

475. Vitamin B6 transporter TPN1
   pyridoxine -> pyridoxine  (NA)

476. D-serine transport in/out via proton symport
   D-serine -> D-serine  (NA)

477. RXN0-5128
   a lipopolysaccharide + CMP-3-deoxy-D-manno-octulosonate <-> KDOIII-lipopolysaccharide + CMP  (NA)

478. heme d biosynthesis
   protoheme IX <-> heme d  (NA)

479. L-Arginine-ABC transport
   L-arginine -> L-arginine  (NA)

480. arginine N-succinyltransferase
   L-arginine -> N2-succinyl-L-arginine  (NA)

481. Arginine/agmatine antiport
   agmatine + L-arginine -> agmatine + L-arginine  (NA)

482. cadmium (Cd+2) transport out via proton antiport
   Cd2+ -> Cd2+  (NA)

483. cadmium (Cd+2) transport via diffusion (extracellular to periplasm)
   Cd2+ -> Cd2+  (NA)

484. RXN0-5206
   Cd2+ -> Cd2+  (NA)

485. 4-hydroxybenzoate:proton antiport
   4-hydroxybenzoate -> 4-hydroxybenzoate  (NA)

486. _4OHBENZOATE-OCTAPRENYLTRANSFER-RXN
   4-hydroxybenzoate + all-trans-octaprenyl diphosphate -> 3-octaprenyl-4-hydroxybenzoate  (NA)

487. _3-OCTAPRENYL-4-OHBENZOATE-DECARBOX-RXN
   3-octaprenyl-4-hydroxybenzoate -> 2-octaprenylphenol  (NA)

488. _2-OCTAPRENYLPHENOL-HYDROX-RXN
   2-octaprenylphenol -> 2-octaprenyl-6-hydroxyphenol  (NA)

489. _2-octaprenyl-6-hydroxyphenyl methylase
   2-octaprenyl-6-hydroxyphenol -> 2-methoxy-6-(all-trans-octaprenyl)phenol  (NA)

490. ATP phosphohydrolase (quaternary-amine-importing)
   a quaternary amine -> a quaternary amine  (NA)

491. L-Lyxose transport in via proton symport
   β-L-lyxopyranose -> β-L-lyxopyranose  (NA)

492. L-cysteine export via ABC system (cytoplasm to periplasm)
   L-cysteine -> L-cysteine  (NA)

493. L-cysteine transport via diffusion (extracellular to periplasm)
   L-cysteine -> L-cysteine  (NA)

494. 3.4.11.2-RXN
   a polypeptide <-> a polypeptide  (NA)

495. 3.4.11.2-RXN
   a polypeptide <-> 2 a polypeptide  (NA)

496. TRANS-RXN0-181
   a polypeptide -> a polypeptide  (NA)

497. membrane alanyl aminopeptidase
   a polypeptide <-> a polypeptide  (NA)

498. N-acetylneuraminate transport via diffusion (extracellular to periplasm)
   N-acetylneuraminate -> N-acetylneuraminate  (NA)

499. N-acetylneuraminate proton symport
   N-acetylneuraminate -> N-acetylneuraminate  (NA)

500. Lysine 2,3-aminomutase
   L-lysine <-> (R)-β-lysine  (NA)

501. TRANS-RXN0-225
   1,6-anhydro-N-acetylmuramate -> 1,6-anhydro-N-acetylmuramate  (NA)

502. L-galactonate transport via proton symport
   L-galactonate -> L-galactonate  (NA)

503. TRANS-RXN0-213.cp
   pyridoxamine -> pyridoxamine  (NA)

504. Potassium ABC transporter
   K+ -> K+  (NA)

505. potassium irreversible transport via proton symporter
   K+ -> K+  (NA)

506. potassium transport out via proton antiport
   K+ -> K+  (NA)

507. TRANS-RXN-143
   K+ -> K+  (NA)

508. TRANS-RXN0-212.cp
   cadaverine -> cadaverine  (NA)

509. TRANS-RXN-68.cp
   L-lysine + cadaverine -> L-lysine + cadaverine  (NA)

510. L-Lysine-ABC transport
   L-lysine -> L-lysine  (NA)

511. L-lysine transport in via proton symport
   L-lysine -> L-lysine  (NA)

512. proton transport via diffusion (extracellular to periplasm)
   cobinamide -> cobinamide  (NA)

513. TRANS-RXN0-455
   cobinamide -> cobinamide  (NA)

514. lipopolysaccharide-transporting ATPase
   a lipopolysaccharide -> a lipopolysaccharide  (NA)

515. Octanoate transport via diffusion (extracellular to periplasm)
   octanoate -> octanoate  (NA)

516. Dimethyl sulfoxide transport via diffusion (extracellular to periplasm)
   dimethyl sulfoxide -> dimethyl sulfoxide  (NA)

517. TRANS-RXN0-276.cp
   4-amino-4-deoxy-α-L-arabinopyranosyl undecaprenyl phosphate -> 4-amino-4-deoxy-α-L-arabinopyranosyl undecaprenyl phosphate  (NA)

518. RXN0-2241
   |Ferric-Hydroxamate-Complexes| -> |Ferric-Hydroxamate-Complexes|  (NA)

519. ABC-11-RXN.cp
   |Ferric-Hydroxamate-Complexes| -> |Ferric-Hydroxamate-Complexes|  (NA)

520. RXN0-1701
   |Ferric-Hydroxamate-Complexes| -> |Ferric-Hydroxamate-Complexes|  (NA)

521. TRANS-RXN0-268
   L-Ala-D-Glu-meso-A2pm -> L-Ala-D-Glu-meso-A2pm  (NA)

522. TRANS-RXN0-267.cp
   a tripeptide -> a tripeptide  (NA)

523. TRANS-RXN0-265.cp
   an aromatic amino acid -> an aromatic amino acid  (NA)

524. TRANS-RXN0-264
   As3H3O6 -> As3H3O6  (NA)

525. TRANS-RXN0-258.cp
   glcNAc-1,6-anhMurNAc -> glcNAc-1,6-anhMurNAc  (NA)

526. Nickel-ABC transport
   Ni2+ -> Ni2+  (NA)

527. nickel transport via diffusion (extracellular to periplasm)
   Ni2+ -> Ni2+  (NA)

528. RXN0-2481
   hydrophilic solute or ion < 600 Da -> hydrophilic solute or ion < 600 Da  (NA)

529. cobalt (Co+2) transport via diffusion (extracellular to periplasm)
   Co2+ -> Co2+  (NA)

530. ABC-23-RXN.cp
   an alkylphosphate -> an alkylphosphate  (NA)

531. PHEt6
   L-phenylalanine -> L-phenylalanine  (NA)

532. TRANS-RXN-44
   a drug -> a drug  (NA)

533. TRANS-RXN-40
   α-L-arabinopyranose -> α-L-arabinopyranose  (NA)

534. TRANS-RXN-10
   α-L-arabinopyranose -> α-L-arabinopyranose  (NA)

535. ABC-2-RXN
   α-L-arabinopyranose -> α-L-arabinopyranose  (NA)

536. Transport of fosmidomycin
   fosmidomycin -> fosmidomycin  (NA)

537. TRANS-RXN-108.cp
   a nucleoside -> a nucleoside  (NA)

538. L-lactate reversible transport via proton symport
   (S)-lactate -> (S)-lactate  (NA)

539. Thiosulfate-ABC transport
   thiosulfate -> thiosulfate  (NA)

540. TYRt6
   L-tyrosine -> L-tyrosine  (NA)

541. proton transport via diffusion (extracellular to periplasm)
   ferric dihydroxybenzoylserine -> ferric dihydroxybenzoylserine  (NA)

542. L-rhamnose transport via proton symport
   L-rhamnose -> L-rhamnose  (NA)

543. 2-dehydro-3-deoxy-D-gluconate transport via proton symport, reversible
   2-dehydro-3-deoxy-D-gluconate -> 2-dehydro-3-deoxy-D-gluconate  (NA)

544. 3-(3-hydroxyphenyl)propionate transport via proton symport, reversible
   3-(3-hydroxyphenyl)propionate -> 3-(3-hydroxyphenyl)propionate  (NA)

545. galacturonate transport in via proton symport
   D-galacturonate -> D-galacturonate  (NA)

546. _4-hydroxybutyrate dehydrogenase
   4-hydroxybutyrate + succinate semialdehyde <-> 4-hydroxybutyrate + succinate semialdehyde  (NA)

547. RXN0-1241
   L-glutamine -> N5-methyl-L-glutamine  (NA)

548. Cyanate transport via diffusion (extracellular to periplasm)
   cyanate -> cyanate  (NA)

549. D-galactonate transport via proton symport
   D-galactonate -> D-galactonate  (NA)

550. nitrite transport via diffusion (extracellular to periplasm)
   nitrite -> nitrite  (NA)

551. nitrite transport out via proton antiport
   nitrite -> nitrite  (NA)

552. Indole transport via proton symport, irreversible
   indole -> indole  (NA)

553. TRANS-RXN-146
   an O-antigen -> an O-antigen  (NA)

554. D-glucuronate:proton symport
   D-glucuronate -> D-glucuronate  (NA)

555. NADPH dehydrogenase (quinone)
   menadione -> menadiol  (NA)

556. RXN0-3441
   menadiol -> menadione + superoxide  (NA)

557. Xanthosine transport via proton symport
   xanthosine -> xanthosine  (NA)

558. TRANS-RXN-151
   bicarbonate -> bicarbonate  (NA)

559. carbamoyl-phosphate synthase (glutamine-hydrolysing)
   bicarbonate -> carbamoyl-phosphate  (NA)

560. shikimate transport in via proton symport
   shikimate -> shikimate  (NA)

561. Lactose transport via proton symport
   lactose -> lactose  (NA)

562. Lactose transport via proton aniport
   lactose -> lactose  (NA)

563. D-galactose transport in via proton symport
   β-D-galactose -> β-D-galactose  (NA)

564. D-Galactose ABC transport
   β-D-galactose -> β-D-galactose  (NA)

565. TRANS-RXN-20
   L-fucose -> L-fucose  (NA)

566. TRANS-RXN-242A
   homoserine lactone -> homoserine lactone  (NA)

567. fructoselysine transporter via diffusion (extracellular)
   D-fructosyl-L-lysine -> D-fructosyl-L-lysine  (NA)

568. psicoselysine transporter via diffusion (extracellular)
   psicoselysine -> psicoselysine  (NA)

569. Thiamin-ABC transport
   thiamin -> thiamin  (NA)

570. O-Acetyl-L-serine transport via diffusion (extracellular to periplasm)
   O-acetyl-L-serine -> O-acetyl-L-serine  (NA)

571. Transport of guanosine
   guanosine -> guanosine  (NA)

572. proton transport via diffusion (extracellular to periplasm)
   ferric coprogen -> ferric coprogen  (NA)

573. silver transport out via proton antiport
   Ag+ -> Ag+  (NA)

574. Transport of p-aminobenzoyl glutamate
   p-aminobenzoyl glutamate -> p-aminobenzoyl glutamate  (NA)

575. RXN0-5040
   p-aminobenzoyl glutamate -> p-aminobenzoate + L-glutamate  (NA)

576. choline transport via proton symport
   choline -> choline  (NA)

577. D-Malate transport via proton symport (2 H)
   (R)-malate -> (R)-malate  (NA)

578. TRANS-RXN-98.cp
   a glucoronide -> a glucoronide  (NA)

579. TRANS-RXN0-454.cp
   (2R,4S)-2-methyl-2,3,3,4-tetrahydroxytetrahydrofuran -> (2R,4S)-2-methyl-2,3,3,4-tetrahydroxytetrahydrofuran  (NA)

580. TRANS-RXN0-453.cp
   (2R,4S)-2-methyl-2,3,3,4-tetrahydroxytetrahydrofuran -> (2R,4S)-2-methyl-2,3,3,4-tetrahydroxytetrahydrofuran  (NA)

581. L-Glutamine-ABC transport
   L-glutamine -> L-glutamine  (NA)

582. ABC-28-RXN
   β-D-ribopyranose -> β-D-ribopyranose  (NA)

583. Transport of D-fructuronate
   D-fructuronate -> D-fructuronate  (NA)

584. D-cycloserine:proton symport
   D-cycloserine -> D-cycloserine  (NA)

585. beta-Alanine transport in via proton symport
   β-alanine -> β-alanine  (NA)

586. D-Allose ABC transport
   D-allose -> D-allose  (NA)

587. Heme-ABC transport
   protoheme IX -> protoheme IX  (NA)

588. Taurine-ABC transport
   taurine -> taurine  (NA)

589. RXN0-1683
   a carbohydrate -> a carbohydrate  (NA)

590. RXN0-2542
   mono-, di-, or trisaccharide < 600 Da -> mono-, di-, or trisaccharide < 600 Da  (NA)

591. betaine (glycine betaine) transport in/out via proton symport
   glycine betaine -> glycine betaine  (NA)